One subsystem of AGORA2 Staphylococcus aureus M1062, a genome-scale metabolic model of Staphylococcus aureus M1062, version 2.01: 5 reactions and 7 genes.

1. Acetoacetyl Coenzyme A:Acetate Coa-Transferase, EC 6.2.1.16
   Acetoacetate + ATP + CoA → Acetoacetyl-CoA + AMP + Diphosphate  (cytosol)
   Genes: (WUY_RS04930 or WUY_RS04660 or WUY_RS06550) and unknown gene
   Rhea 16120; KEGG R01357; MetaNetX MNXR95136

2. 2-Oxobutanoate formate lyase, EC 2.3.1.54
   2-Oxobutanoate + CoA → Formate + Propanoyl-CoA  (cytosol)
   Genes: WUY_RS04890
   MetaNetX MNXR3938

3. Phosphate acetyltransferase, EC 2.3.1.8
   phosphate + Propanoyl-CoA → CoA + Propanoyl phosphate  (cytosol)
   Genes: WUY_RS06615
   MetaNetX MNXR4501

4. Propionate kinase, EC 2.7.2.1
   ADP + Propanoyl phosphate ⇌ ATP + Propionate  (cytosol)
   Genes: WUY_RS11930
   MetaNetX MNXR4375

5. Acetate Coenzyme A Ligase (ADP-Forming), EC 6.2.1.13
   ATP + CoA + Propionate → ADP + phosphate + Propanoyl-CoA  (cytosol)
   Genes: WUY_RS12035 and unknown gene
   MetaNetX MNXR95221

Genes: WUY_RS04930, WUY_RS04660, WUY_RS06550, WUY_RS12035, WUY_RS04890, WUY_RS11930, WUY_RS06615

Subsystem: Propanoate metabolism